Fatty acid oxidation in Escherichia coli AA86
Subsystem of AGORA2 Escherichia coli AA86, a genome-scale metabolic model of Escherichia coli AA86, version 2.01. It holds 21 reactions and 23 genes.

reaction | equation | compartment | EC | gene rule | PMID
acetyl-CoA C-acyltransferase (butanoyl-CoA) (r) | Acetyl-CoA + Butanoyl-CoA <-> 3-Oxohexanoyl-CoA + CoA | cytosol | 2.3.1.16 | (WP_000531975.1 or ECAA86_RS10780 or ECAA86_RS0123335 or WP_000438747.1 or ECAA86_RS02895) or (ECAA86_RS07995 or WP_000656017.1 or ECAA86_RS02895 or ECAA86_RS10780 or WP_000786535.1 or ECAA86_RS0123335) | -
acetyl-CoA C-acyltransferase (hexanoyl-CoA) (r) | Acetyl-CoA + Hexanoyl-CoA (n-C6:0CoA) <-> 3-Oxooctanoyl-CoA + CoA | cytosol | 2.3.1.16 | ECAA86_RS02895 or WP_000438747.1 or ECAA86_RS0123335 or ECAA86_RS10780 or WP_000531975.1 | -
acetyl-CoA C-acyltransferase (octanoyl-CoA) (r) | Acetyl-CoA + Octanoyl-CoA (n-C8:0CoA) <-> 3-Oxodecanoyl-CoA + CoA | cytosol | 2.3.1.16 | ECAA86_RS0123335 or WP_000531975.1 or ECAA86_RS10780 or WP_000438747.1 or ECAA86_RS02895 | -
acetyl-CoA C-acyltransferase (decanoyl-CoA) (r) | Acetyl-CoA + Decanoyl-CoA (n-C10:0CoA) <-> 3-Oxododecanoyl-CoA + CoA | cytosol | 2.3.1.16 | ECAA86_RS02895 or WP_000438747.1 or WP_000531975.1 or ECAA86_RS10780 or ECAA86_RS0123335 | -
acetyl-CoA C-acyltransferase (dodecanoyl-CoA) (r) | Acetyl-CoA + Dodecanoyl-CoA (n-C12:0CoA) <-> 3-Oxotetradecanoyl-CoA + CoA | cytosol | 2.3.1.16 | ECAA86_RS10780 or WP_000531975.1 or ECAA86_RS0123335 or ECAA86_RS02895 or WP_000438747.1 | -
acetyl-CoA C-acyltransferase (tetradecanoyl-CoA) (r) | Acetyl-CoA + Tetradecanoyl-CoA (n-C14:0CoA) <-> 3-oxopalmitoyl-CoA(4-) + CoA | cytosol | 2.3.1.16 | WP_000438747.1 or ECAA86_RS02895 or ECAA86_RS10780 or WP_000531975.1 or ECAA86_RS0123335 | -
O-Acylcarnitine acylhydrolase | H2O + O-Acylcarnitine <-> R total + L-Carnitine + H+ | cytosol | - | ECAA86_RS17885 or WP_000815435.1 | -
crotonobetainyl-CoA: carnitine CoA transferase | L-Carnitine + crotonobetainyl-CoA <-> L-Carnitinyl-CoA + crotonobetaine | cytosol | 2.8.3.21 | ECAA86_RS20870 | -
Butyrobetainyl-CoA conversion to crotonobetainyl-CoA | gamma-butyrobetainyl-CoA + NAD+ <-> crotonobetainyl-CoA + H+ + NADH | cytosol | - | - | -
Acylcoa Hydrolase, Cis, Cis-11, 14-Eicosadienoyl Coenzyme A | cis,cis-11,14-eicosadienoyl-CoA + H2O -> CoA + Cis,Cis-11,14-Eicosadienoic Acid + H+ | cytosol | - | ECAA86_RS11105 or WP_000425448.1 or ECAA86_RS19565 | -
(13Z,16Z)-Docosadi-13,16-enoyl-CoA hydrolase | (13Z,16Z)-Docosadi-13,16-enoyl-CoA + H2O <-> CoA + 13,16-Docosadienoic acid + 2 H+ | cytosol | - | ECAA86_RS11105 or WP_000425448.1 or ECAA86_RS19565 | -
fatty-acyl-ACP hydrolase | H2O + Octanoyl-ACP (n-C8:0ACP) -> acyl carrier protein + H+ + octanoate (n-C8:0) | cytosol | 3.1.2.21 | ECAA86_RS11105 or WP_000425448.1 or ECAA86_RS19565 | -
Acetyl Coenzyme A Acp Transacylase | acyl carrier protein + Acetyl-CoA <-> Acetyl-ACP + CoA | cytosol | 2.3.1.38 | ECAA86_RS16075 and ECAA86_RS16055 | -
fatty-acyl-ACP hydrolase | Decanoyl-ACP (n-C10:0ACP) + H2O <-> acyl carrier protein + caprate + H+ | cytosol | - | ECAA86_RS11105 or WP_000425448.1 or ECAA86_RS19565 | -
Malonyl Coenzyme A-Acp Transacylase | acyl carrier protein + Malonyl-CoA <-> CoA + Malonyl-[acyl-carrier protein] | cytosol | 2.3.1.85 | ECAA86_RS16070 | -
(3S)-3-Hydroxyacyl-CoA:NAD+ oxidoreductase | (S)-3-Hydroxyacyl-CoA + NAD+ <-> 3-Oxoacyl-CoA + H+ + NADH | cytosol | - | ECAA86_RS02890 | -
Palmitoyl Coenzyme A Hydrolase | clupanodonyl CoA + H2O -> clupanodonic acid + CoA + H+ | cytosol | 3.1.2.2 | WP_000425448.1 or ECAA86_RS11105 or ECAA86_RS19565 | -
Palmitoyl Coenzyme A Hydrolase | 11Z,14Z,17Z-Eicosatrienoyl Coenzyme A + H2O -> 11,14,17-Eicosatrienoic acid + CoA + H+ | cytosol | 3.1.2.2 | ECAA86_RS19565 or ECAA86_RS11105 or WP_000425448.1 | -
Palmitoyl Coenzyme A Hydrolase | adrenyl coenzyme A + H2O -> adrenic acid + CoA + H+ | cytosol | 3.1.2.2 | ECAA86_RS11105 or WP_000425448.1 or ECAA86_RS19565 | -
Palmitoyl-CoA:retinol O-acyltransferase | O2 + Palmitoyl-CoA (n-C16:0CoA) + All-trans-Retinol -> Retinyl Palmitate + CoA + H2O | cytosol | - | WP_000086709.1 or ECAA86_RS10450 or WP_000584522.1 | -
(5-Glutamyl)-Peptide:Amino-Acid 5-Glutamyltransferase Arachidonic Acid Metabolism | H2O + leukotriene C4(2-) <-> L-glutamate + Leukotriene D4 | cytosol | 3.4.19.14 | WP_000513804.1 or WP_000568424.1 | -